Oxidative Phosphorylation in Escherichia coli str. K-12 substr. MG1655
Subsystem of Escherichia coli str. K-12 substr. MG1655 (HanhanXioyoge/ECOMAP), a genome-scale metabolic model of Escherichia coli str. K-12 substr. MG1655. It holds 47 reactions and 92 genes.

1. Glycerol-3-phosphate dehydrogenase (ubiquinone-8)
   Glycerol 3-phosphate [cytosol] + Ubiquinone-8 [cytosol] + 0.00029308 prot_pool pseudometabolite for unmeasured proteins [autoPACMEN] => Dihydroxyacetone phosphate [cytosol] + Ubiquinol-8 [cytosol]
   Genes: (glpB [b2242] and glpC [b2243] and glpA [b2241]) or glpD [b3426]

2. Thioredoxin reductase (NADPH), EC 1.6.4.5, 1.8.1.9
   H+ [cytosol] + Nicotinamide adenine dinucleotide phosphate - reduced [cytosol] + Oxidized thioredoxin [cytosol] + 0.00139173 prot_pool pseudometabolite for unmeasured proteins [autoPACMEN] => Nicotinamide adenine dinucleotide phosphate [cytosol] + Reduced thioredoxin [cytosol]
   Genes: (trxB [b0888] and trxA [b3781]) or (trxC [b2582] and trxB [b0888])

3. NAD transhydrogenase, EC 1.6.1.1, 1.6.1.2, 1.6.1.3
   Nicotinamide adenine dinucleotide [cytosol] + Nicotinamide adenine dinucleotide phosphate - reduced [cytosol] + 0.000751958 prot_pool pseudometabolite for unmeasured proteins [autoPACMEN] => Nicotinamide adenine dinucleotide - reduced [cytosol] + Nicotinamide adenine dinucleotide phosphate [cytosol]
   Genes: sthA [b3962]

4. NADH dehydrogenase (ubiquinone-8 )
   H+ [cytosol] + Nicotinamide adenine dinucleotide - reduced [cytosol] + Ubiquinone-8 [cytosol] + 3.46385e-06 prot_pool pseudometabolite for unmeasured proteins [autoPACMEN] => Nicotinamide adenine dinucleotide [cytosol] + Ubiquinol-8 [cytosol]
   Genes: yieF [b3713] or ndh [b1109] or kefF [b0046] or wrbA [b1004]

5. NAD(P) transhydrogenase (periplasm), EC 1.6.1.1
   2 H+ [periplasm] + Nicotinamide adenine dinucleotide - reduced [cytosol] + Nicotinamide adenine dinucleotide phosphate [cytosol] + 0.000226515 prot_pool pseudometabolite for unmeasured proteins [autoPACMEN] => 2 H+ [cytosol] + Nicotinamide adenine dinucleotide [cytosol] + Nicotinamide adenine dinucleotide phosphate - reduced [cytosol]
   Genes: pntB [b1602] and pntA [b1603]

6. Cytochrome oxidase bd (ubiquinol-8: 2 protons) (periplasm)
   2 H+ [cytosol] + 0.5 O2 [cytosol] + Ubiquinol-8 [cytosol] + 0.000259105 prot_pool pseudometabolite for unmeasured proteins [autoPACMEN] => H2O [cytosol] + 2 H+ [periplasm] + Ubiquinone-8 [cytosol]
   Genes: (appC [b0978] and appB [b0979]) or (cydA [b0733] and cydB [b0734] and cydX [b4515])

7. Glucose dehydrogenase (ubiquinone-8 as acceptor) (periplasm)
   D-Glucose [periplasm] + H2O [periplasm] + Ubiquinone-8 [cytosol] + 0.00010601 prot_pool pseudometabolite for unmeasured proteins [autoPACMEN] => D-Gluconate [periplasm] + H+ [periplasm] + Ubiquinol-8 [cytosol]
   Genes: gcd [b0124] or yliI [b0837]

8. Polyphosphate kinase
   ATP [cytosol] + Diphosphate [cytosol] + 0.000415377 prot_pool pseudometabolite for unmeasured proteins [autoPACMEN] => ADP [cytosol] + Inorganic triphosphate [cytosol]
   Genes: ppk [b2501]

9. L-Lactate dehydrogenase (ubiquinone), EC 1.1.2.3
   L-Lactate [cytosol] + Ubiquinone-8 [cytosol] + 7.02089e-05 prot_pool pseudometabolite for unmeasured proteins [autoPACMEN] => Pyruvate [cytosol] + Ubiquinol-8 [cytosol]
   Genes: (ykgE [b0306] and ykgG [b0308] and ykgF [b0307]) or lldD [b3605]

10. Pyruvate oxidase
   H2O [cytosol] + Pyruvate [cytosol] + Ubiquinone-8 [cytosol] + 0.000640498 prot_pool pseudometabolite for unmeasured proteins [autoPACMEN] => Acetate [cytosol] + CO2 [cytosol] + Ubiquinol-8 [cytosol]
   Genes: poxB [b0871]

11. NADPH Quinone Reductase (Ubiquinone-8)
   H+ [cytosol] + Nicotinamide adenine dinucleotide phosphate - reduced [cytosol] + Ubiquinone-8 [cytosol] + 0.000113052 prot_pool pseudometabolite for unmeasured proteins [autoPACMEN] => Nicotinamide adenine dinucleotide phosphate [cytosol] + Ubiquinol-8 [cytosol]
   Genes: mdaB [b3028]

12. Polyphosphate kinase
   ATP [cytosol] + Phosphate [cytosol] + 0.000415377 prot_pool pseudometabolite for unmeasured proteins [autoPACMEN] => ADP [cytosol] + Diphosphate [cytosol]
   Genes: ppk [b2501]

13. Nitrate reductase (Ubiquinol-8) (periplasm)
   2 H+ [cytosol] + Nitrate [cytosol] + Ubiquinol-8 [cytosol] + 0.000648032 prot_pool pseudometabolite for unmeasured proteins [autoPACMEN] => H2O [cytosol] + 2 H+ [periplasm] + Nitrite [cytosol] + Ubiquinone-8 [cytosol]
   Genes: (narW [b1466] and narY [b1467] and narZ [b1468] and narV [b1465]) or (narJ [b1226] and narG [b1224] and narI [b1227] and narH [b1225])

14. Nitrite Reductase (NADH), EC 1.7.1.15, 1.7.1.4
   5 H+ [cytosol] + 3 Nicotinamide adenine dinucleotide - reduced [cytosol] + Nitrite [cytosol] + 0.000225223 prot_pool pseudometabolite for unmeasured proteins [autoPACMEN] => 2 H2O [cytosol] + 3 Nicotinamide adenine dinucleotide [cytosol] + Ammonium [cytosol]
   Genes: nirD [b3366] and nirB [b3365]

15. D-lactate dehydrogenase
   D-Lactate [cytosol] + Ubiquinone-8 [cytosol] + 0.000166841 prot_pool pseudometabolite for unmeasured proteins [autoPACMEN] => Pyruvate [cytosol] + Ubiquinol-8 [cytosol]
   Genes: dld [b2133]

16. Quinol monooxygenase (Ubiquinol-8)
   2 O2 [cytosol] + Ubiquinol-8 [cytosol] + 5.95575e-05 prot_pool pseudometabolite for unmeasured proteins [autoPACMEN] => 2 H+ [cytosol] + 2 Superoxide anion [cytosol] + Ubiquinone-8 [cytosol]
   Genes: ygiN [b3029]

17. Hydrogenase (ubiquinone-8: 2 protons) (periplasm)
   Hydrogen [cytosol] + 2 H+ [cytosol] + Ubiquinone-8 [cytosol] + 0.000469307 prot_pool pseudometabolite for unmeasured proteins [autoPACMEN] => 2 H+ [periplasm] + Ubiquinol-8 [cytosol]
   Genes: (hybA [b2996] and hybC [b2994] and hybO [b2997] and hybB [b2995]) or (hyaC [b0974] and hyaB [b0973] and hyaA [b0972]) or (hycE [b2721] and hycB [b2724] and hycD [b2722] and hycC [b2723] and hycF [b2720] and hycG [b2719])

18. Cytochrome oxidase bo3 (ubiquinol-8: 4 protons) (periplasm)
   4 H+ [cytosol] + 0.5 O2 [cytosol] + Ubiquinol-8 [cytosol] + 4.93528e-05 prot_pool pseudometabolite for unmeasured proteins [autoPACMEN] => H2O [cytosol] + 4 H+ [periplasm] + Ubiquinone-8 [cytosol]
   Genes: cyoD [b0429] and cyoA [b0432] and cyoB [b0431] and cyoC [b0430]

19. Succinate dehydrogenase (irreversible)
   Ubiquinone-8 [cytosol] + Succinate [cytosol] + 0.000836025 prot_pool pseudometabolite for unmeasured proteins [autoPACMEN] => Fumarate [cytosol] + Ubiquinol-8 [cytosol]
   Genes: sdhA [b0723] and sdhC [b0721] and sdhD [b0722] and sdhB [b0724]

20. NADH dehydrogenase (ubiquinone-8 & 3 protons) (periplasm), EC 1.6.5.3
   4 H+ [cytosol] + Nicotinamide adenine dinucleotide - reduced [cytosol] + Ubiquinone-8 [cytosol] + 0.000711187 prot_pool pseudometabolite for unmeasured proteins [autoPACMEN] => 3 H+ [periplasm] + Nicotinamide adenine dinucleotide [cytosol] + Ubiquinol-8 [cytosol]
   Genes: nuoJ [b2280] and nuoI [b2281] and nuoB [b2287] and nuoA [b2288] and nuoH [b2282] and nuoM [b2277] and nuoK [b2279] and nuoF [b2284] and nuoL [b2278] and nuoN [b2276] and nuoG [b2283] and nuoC [b2286] and nuoE [b2285]

21. Crotonobetaine-CoA Ligase
   ATP [cytosol] + Coenzyme A [cytosol] + Crotonobetaine [cytosol] + 0.00015121 prot_pool pseudometabolite for unmeasured proteins [autoPACMEN] => ADP [cytosol] + Crotonobetainyl-CoA [cytosol] + Phosphate [cytosol]
   Genes: caiC [b0037]

22. D-Carnitine-CoA Ligase
   ATP [cytosol] + Coenzyme A [cytosol] + D-Carnitine [cytosol] + 0.00015121 prot_pool pseudometabolite for unmeasured proteins [autoPACMEN] => ADP [cytosol] + D-carnitinyl-CoA [cytosol] + Phosphate [cytosol]
   Genes: caiC [b0037]

23. Carnitine-CoA Ligase
   ATP [cytosol] + Coenzyme A [cytosol] + L-Carnitine [cytosol] + 0.00015121 prot_pool pseudometabolite for unmeasured proteins [autoPACMEN] => ADP [cytosol] + L-Carnitinyl-CoA [cytosol] + Phosphate [cytosol]
   Genes: caiC [b0037]

24. Formate dehydrogenase (quinone-8) (periplasm)
   Formate [periplasm] + 2 H+ [cytosol] + Ubiquinone-8 [cytosol] + 0.000439632 prot_pool pseudometabolite for unmeasured proteins [autoPACMEN] => CO2 [periplasm] + H+ [periplasm] + Ubiquinol-8 [cytosol]
   Genes: (fdoG [b3894] and fdoH [b3893] and fdoI [b3892]) or (fdnI [b1476] and fdnG [b1474] and fdnH [b1475])

25. Glycerol-3-phosphate dehydrogenase (demethylmenaquinone-8), EC 1.1.99.5
   2-Demethylmenaquinone 8 [cytosol] + Glycerol 3-phosphate [cytosol] + 0.00123809 prot_pool pseudometabolite for unmeasured proteins [autoPACMEN] => 2-Demethylmenaquinol 8 [cytosol] + Dihydroxyacetone phosphate [cytosol]
   Genes: glpB [b2242] and glpC [b2243] and glpA [b2241]

26. Dimethyl sulfoxide reductase (Demethylmenaquinol 8)
   2-Demethylmenaquinol 8 [cytosol] + Dimethyl sulfoxide [cytosol] + 0.000372076 prot_pool pseudometabolite for unmeasured proteins [autoPACMEN] => 2-Demethylmenaquinone 8 [cytosol] + Dimethyl sulfide [cytosol] + H2O [cytosol]
   Genes: dmsC [b0896] and dmsB [b0895] and dmsA [b0894]

27. NADH dehydrogenase (demethylmenaquinone-8 & 0 protons)
   2-Demethylmenaquinone 8 [cytosol] + H+ [cytosol] + Nicotinamide adenine dinucleotide - reduced [cytosol] + 3.46385e-06 prot_pool pseudometabolite for unmeasured proteins [autoPACMEN] => 2-Demethylmenaquinol 8 [cytosol] + Nicotinamide adenine dinucleotide [cytosol]
   Genes: kefF [b0046] or ndh [b1109] or wrbA [b1004] or yieF [b3713]

28. Trimethylamine N-oxide reductase (demethylmenaquinol 8)
   2-Demethylmenaquinol 8 [cytosol] + H+ [cytosol] + Trimethylamine N-oxide [cytosol] + 0.000372076 prot_pool pseudometabolite for unmeasured proteins [autoPACMEN] => 2-Demethylmenaquinone 8 [cytosol] + H2O [cytosol] + Trimethylamine [cytosol]
   Genes: dmsC [b0896] and dmsB [b0895] and dmsA [b0894]

29. NADPH Quinone Reductase (2-Demethylmenaquinone-8)
   2-Demethylmenaquinone 8 [cytosol] + H+ [cytosol] + Nicotinamide adenine dinucleotide phosphate - reduced [cytosol] + 0.000113052 prot_pool pseudometabolite for unmeasured proteins [autoPACMEN] => 2-Demethylmenaquinol 8 [cytosol] + Nicotinamide adenine dinucleotide phosphate [cytosol]
   Genes: mdaB [b3028]

30. Trimethylamine N-oxide reductase (demethylmenaquinol 8) (periplasm)
   2-Demethylmenaquinol 8 [cytosol] + H+ [periplasm] + Trimethylamine N-oxide [periplasm] + 0.000333748 prot_pool pseudometabolite for unmeasured proteins [autoPACMEN] => 2-Demethylmenaquinone 8 [cytosol] + H2O [periplasm] + Trimethylamine [periplasm]
   Genes: (torA [b0997] and torC [b0996]) or (torZ [b1872] and torY [b1873])

31. Hydrogenase (Demethylmenaquinone-8: 2 protons) (periplasm), EC 1.18.99.1
   2-Demethylmenaquinone 8 [cytosol] + Hydrogen [cytosol] + 2 H+ [cytosol] + 0.000188609 prot_pool pseudometabolite for unmeasured proteins [autoPACMEN] => 2-Demethylmenaquinol 8 [cytosol] + 2 H+ [periplasm]
   Genes: (hyaC [b0974] and hyaB [b0973] and hyaA [b0972]) or (hybA [b2996] and hybC [b2994] and hybO [b2997] and hybB [b2995])

32. Dimethyl sulfoxide reductase (Demethylmenaquinol 8) (periplasm)
   2-Demethylmenaquinol 8 [cytosol] + Dimethyl sulfoxide [periplasm] + 0.000333748 prot_pool pseudometabolite for unmeasured proteins [autoPACMEN] => 2-Demethylmenaquinone 8 [cytosol] + Dimethyl sulfide [periplasm] + H2O [periplasm]
   Genes: torZ [b1872] and torY [b1873]

33. NADH dehydrogenase (demethylmenaquinone-8 & 3 protons) (periplasm), EC 1.6.5.3
   2-Demethylmenaquinone 8 [cytosol] + 4 H+ [cytosol] + Nicotinamide adenine dinucleotide - reduced [cytosol] + 0.000711187 prot_pool pseudometabolite for unmeasured proteins [autoPACMEN] => 2-Demethylmenaquinol 8 [cytosol] + 3 H+ [periplasm] + Nicotinamide adenine dinucleotide [cytosol]
   Genes: nuoJ [b2280] and nuoI [b2281] and nuoB [b2287] and nuoA [b2288] and nuoH [b2282] and nuoM [b2277] and nuoK [b2279] and nuoF [b2284] and nuoL [b2278] and nuoN [b2276] and nuoG [b2283] and nuoC [b2286] and nuoE [b2285]

34. NADH dehydrogenase (menaquinone-8 & 0 protons)
   H+ [cytosol] + Menaquinone 8 [cytosol] + Nicotinamide adenine dinucleotide - reduced [cytosol] + 3.46385e-06 prot_pool pseudometabolite for unmeasured proteins [autoPACMEN] => Menaquinol 8 [cytosol] + Nicotinamide adenine dinucleotide [cytosol]
   Genes: kefF [b0046] or ndh [b1109] or yieF [b3713] or wrbA [b1004]

35. Dimethyl sulfoxide reductase (Menaquinol 8)
   Dimethyl sulfoxide [cytosol] + Menaquinol 8 [cytosol] + 0.000372076 prot_pool pseudometabolite for unmeasured proteins [autoPACMEN] => Dimethyl sulfide [cytosol] + H2O [cytosol] + Menaquinone 8 [cytosol]
   Genes: (ynfF [b1588] and ynfG [b1589] and ynfH [b1590] and ynfE [b1587]) or (dmsC [b0896] and dmsB [b0895] and dmsA [b0894])

36. Glycerol-3-phosphate dehydrogenase (menaquinone-8)
   Glycerol 3-phosphate [cytosol] + Menaquinone 8 [cytosol] + 0.000383256 prot_pool pseudometabolite for unmeasured proteins [autoPACMEN] => Dihydroxyacetone phosphate [cytosol] + Menaquinol 8 [cytosol]
   Genes: glpB [b2242] and glpC [b2243] and glpA [b2241]

37. Trimethylamine N-oxide reductase (menaquinol 8)
   H+ [cytosol] + Menaquinol 8 [cytosol] + Trimethylamine N-oxide [cytosol] + 0.000372076 prot_pool pseudometabolite for unmeasured proteins [autoPACMEN] => H2O [cytosol] + Menaquinone 8 [cytosol] + Trimethylamine [cytosol]
   Genes: (dmsC [b0896] and dmsB [b0895] and dmsA [b0894]) or (ynfF [b1588] and ynfG [b1589] and ynfH [b1590] and ynfE [b1587])

38. Hydrogenase (menaquinone8: 2 protons) (periplasm)
   Hydrogen [cytosol] + 2 H+ [cytosol] + Menaquinone 8 [cytosol] + 0.000469307 prot_pool pseudometabolite for unmeasured proteins [autoPACMEN] => 2 H+ [periplasm] + Menaquinol 8 [cytosol]
   Genes: (hyaC [b0974] and hyaB [b0973] and hyaA [b0972]) or (hybA [b2996] and hybC [b2994] and hybO [b2997] and hybB [b2995])

39. Nitrate reductase (Menaquinol-8) (periplasm)
   2 H+ [cytosol] + Menaquinol 8 [cytosol] + Nitrate [cytosol] + 0.000648032 prot_pool pseudometabolite for unmeasured proteins [autoPACMEN] => H2O [cytosol] + 2 H+ [periplasm] + Menaquinone 8 [cytosol] + Nitrite [cytosol]
   Genes: (narW [b1466] and narY [b1467] and narZ [b1468] and narV [b1465]) or (narJ [b1226] and narG [b1224] and narI [b1227] and narH [b1225])

40. L-Lactate dehydrogenase (menaquinone), EC 1.1.2.3
   L-Lactate [cytosol] + Menaquinone 8 [cytosol] + 7.02089e-05 prot_pool pseudometabolite for unmeasured proteins [autoPACMEN] => Menaquinol 8 [cytosol] + Pyruvate [cytosol]
   Genes: (ykgG [b0308] and ykgE [b0306] and ykgF [b0307]) or lldD [b3605]

41. Trimethylamine N-oxide reductase (menaquinol 8) (periplasm)
   H+ [periplasm] + Menaquinol 8 [cytosol] + Trimethylamine N-oxide [periplasm] + 0.000333748 prot_pool pseudometabolite for unmeasured proteins [autoPACMEN] => H2O [periplasm] + Menaquinone 8 [cytosol] + Trimethylamine [periplasm]
   Genes: (torA [b0997] and torC [b0996]) or (torZ [b1872] and torY [b1873])

42. NADPH Quinone Reductase (Menaquinone-8)
   H+ [cytosol] + Menaquinone 8 [cytosol] + Nicotinamide adenine dinucleotide phosphate - reduced [cytosol] + 0.000113052 prot_pool pseudometabolite for unmeasured proteins [autoPACMEN] => Menaquinol 8 [cytosol] + Nicotinamide adenine dinucleotide phosphate [cytosol]
   Genes: mdaB [b3028]

43. Dimethyl sulfoxide reductase (Menaquinol 8) (periplasm)
   Dimethyl sulfoxide [periplasm] + Menaquinol 8 [cytosol] + 0.000333748 prot_pool pseudometabolite for unmeasured proteins [autoPACMEN] => Dimethyl sulfide [periplasm] + H2O [periplasm] + Menaquinone 8 [cytosol]
   Genes: torZ [b1872] and torY [b1873]

44. NADH dehydrogenase (menaquinone-8 & 3 protons) (periplasm), EC 1.6.5.3
   4 H+ [cytosol] + Menaquinone 8 [cytosol] + Nicotinamide adenine dinucleotide - reduced [cytosol] + 0.000711187 prot_pool pseudometabolite for unmeasured proteins [autoPACMEN] => 3 H+ [periplasm] + Menaquinol 8 [cytosol] + Nicotinamide adenine dinucleotide [cytosol]
   Genes: nuoJ [b2280] and nuoI [b2281] and nuoB [b2287] and nuoA [b2288] and nuoH [b2282] and nuoM [b2277] and nuoK [b2279] and nuoF [b2284] and nuoL [b2278] and nuoN [b2276] and nuoG [b2283] and nuoC [b2286] and nuoE [b2285]

45. Cytochrome oxidase bd (menaquinol-8: 2 protons) (periplasm)
   2 H+ [cytosol] + Menaquinol 8 [cytosol] + 0.5 O2 [cytosol] + 0.000259105 prot_pool pseudometabolite for unmeasured proteins [autoPACMEN] => H2O [cytosol] + 2 H+ [periplasm] + Menaquinone 8 [cytosol]
   Genes: appC [b0978] and appB [b0979]

46. Formate Dehydrogenase (menaquinone-8) (periplasm)
   Formate [periplasm] + 2 H+ [cytosol] + Menaquinone 8 [cytosol] + 0.000439632 prot_pool pseudometabolite for unmeasured proteins [autoPACMEN] => CO2 [periplasm] + H+ [periplasm] + Menaquinol 8 [cytosol]
   Genes: (fdnI [b1476] and fdnG [b1474] and fdnH [b1475]) or (fdoG [b3894] and fdoH [b3893] and fdoI [b3892])

47. Quinol monooxygenase (menaquinol 8)
   Menaquinol 8 [cytosol] + 2 O2 [cytosol] + 5.95575e-05 prot_pool pseudometabolite for unmeasured proteins [autoPACMEN] => 2 H+ [cytosol] + Menaquinone 8 [cytosol] + 2 Superoxide anion [cytosol]
   Genes: ygiN [b3029]

Genes: glpB, glpC, glpA, glpD, poxB, kefF, ndh, wrbA, yieF, ynfF, ynfG, ynfH, ynfE, dmsC, dmsB, dmsA, trxB, trxA, trxC, sthA, nirD, nirB, narW, narY, narZ, narV, narJ, narG, narI, narH, pntB, pntA, torA, torC, torZ, torY, appC, appB, cydA, cydB, cydX, gcd, yliI, hyaC, hyaB, hyaA, hybA, hybC, hybO, hybB, ppk, ykgG, ykgE, ykgF, lldD, mdaB, dld, ygiN, hycE, hycB, hycD, hycC, hycF, hycG, cyoD, cyoA, cyoB, cyoC, sdhA, sdhC, sdhD, sdhB, nuoJ, nuoI, nuoB, nuoA, nuoH, nuoM, nuoK, nuoF, nuoL, nuoN, nuoG, nuoC, nuoE, caiC, fdoG, fdoH, fdoI, fdnI, fdnG, fdnH